One subsystem of EMBL GEMs Bifidobacterium breve DSM 20213 JCM 1192, a genome-scale metabolic model of Bifidobacterium breve DSM 20213 JCM 1192: 5 reactions and 2 genes.
The model file names no subsystems; reactions are grouped by the subsystem or pathway that their identifiers have in BiGG, VMH, KEGG or MetaCyc, so a group may be only a fragment of its pathway.

1. DCPDPS
   Farnesyl diphosphate + 7 Isopentenyl diphosphate -> 7 Diphosphate + (E,E,E,E,E,E,E,Z,Z) Decaprenyl diphosphate  (cytosol)

2. UDPDPS2
   Isopentenyl diphosphate + (E,E,E,E,E,E,E,Z,Z) Decaprenyl diphosphate -> Diphosphate + Undecaprenyl diphosphate  (cytosol)
   Genes: BBBR_RS03060 [WP_014483951_1]

3. Decaprenyl synthase, EC 2.5.1.91
   Farnesyl diphosphate + 7 Isopentenyl diphosphate -> 7 Diphosphate + All trans Decaprenyl diphosphate  (cytosol)

4. Undecaprenyl-diphosphate synthase
   Isopentenyl diphosphate + All trans Decaprenyl diphosphate -> Diphosphate + Undecaprenyl diphosphate  (cytosol)
   Genes: BBBR_RS03060 [WP_014483951_1]

5. 2C-methyl-D-erythritol 2,4 cyclodiphosphate dehydratase
   2-C-methyl-D-erythritol 2,4-cyclodiphosphate + H+ -> 1-hydroxy-2-methyl-2-(E)-butenyl 4-diphosphate + H2O  (cytosol)
   Genes: ispG [WP_003828740_1]

Genes: ispG, BBBR_RS03060

Subsystem: Polyprenyl Metabolism